One subsystem of 1839807.4 (emmamglass/ProbioticsAndWomensHealth), a genome-scale metabolic model of Rappaport israeli: 3 reactions and 4 genes.
The model file names no subsystems; reactions are grouped by the subsystem or pathway that their identifiers have in BiGG, VMH, KEGG or MetaCyc, so a group may be only a fragment of its pathway.
Gene identifiers with a prefix, such as chj:NCTC10426_01833, appear to be sequence matches in KEGG and can belong to other species.

1. L-Lysine 2,3-aminomutase, EC 5.4.3.2
   L-Lysine <=> L-beta-Lysine  (cytosol)
   Genes: chj:NCTC10426_01833

2. D-Lysine:2-oxocarboxylate aminotransferase, EC 2.6.1.21
   D-Lysine + 2-Oxo acid <=> 2-Oxo-6-aminocaproate + D-Amino acid  (cytosol)
   Genes: chj:NCTC10426_02367 or rsk:RSKD131_0068

3. glutarate-semialdehyde:NAD+ oxidoreductase, EC 1.2.1.20
   5-Oxopentanoate + H2O + NAD <=> Glutarate + NADH + 2 H+  (cytosol)
   Genes: nwe:SAMEA3174300_1400

Genes: chj:NCTC10426_01833, chj:NCTC10426_02367, rsk:RSKD131_0068, nwe:SAMEA3174300_1400

Subsystem: Lysine degradation